BA (cumbof/muODE): mycolate biosynthesis
Organism: an organism or community that the file does not name
30 reactions and 7 genes.

- ATP + H2CO3 + Propionyl-CoA → Phosphate + H+ + ADP + D-methylmalonyl-CoA in the cytosol. Propanoyl-CoA:carbon-dioxide ligase (ADP-forming) (EC 6.4.1.3), encoded by AP009256_1_263 and AP009256_1_264.
- H+ + NADH + But-2-enoyl-[acyl-carrier protein] → NAD + Butyryl-ACP in the cytosol. Butyryl-[acyl-carrier protein]:malonyl-CoA C-acyltransferase(decarboxylating, oxoacyl- and enoyl-reducing) (EC 2.3.1.85, 2.3.1.86), encoded by AP009256_1_1464 or AP009256_1_265 or AP009256_1_747 or AP009256_1_801 or AP009256_1_806.
- H+ + Butyryl-ACP + Malonyl-acyl-carrierprotein- → CO2 + 3-Oxohexanoyl-[acp] + ACP in the cytosol. butyryl-[acyl-carrier protein]:malonyl-[acyl-carrier-protein] C-acyltransferase (decarboxylating) (EC 2.3.1.85, 2.3.1.86), encoded by AP009256_1_1464 or AP009256_1_747 or AP009256_1_801 or AP009256_1_806.
- NADP + D-3-Hydroxyhexanoyl-[acp] ⇌ H+ + NADPH + 3-Oxohexanoyl-[acp] in the cytosol. (3R)-3-Hydroxyhexanoyl-[acyl-carrier-protein]:NADP+ oxidoreductase (EC 2.3.1.85, 2.3.1.86), encoded by AP009256_1_1464 or AP009256_1_265 or AP009256_1_747 or AP009256_1_801 or AP009256_1_806.
- Acetyl-CoA + ACP ⇌ CoA + Acetyl-ACP in the cytosol. acetyl-CoA:[acyl-carrier-protein] S-acetyltransferase (EC 2.3.1.85, 2.3.1.86), encoded by AP009256_1_1464 or AP009256_1_747 or AP009256_1_801 or AP009256_1_806.
- H+ + Malonyl-acyl-carrierprotein- + Acetyl-ACP → CO2 + Acetoacetyl-ACP + ACP in the cytosol. Acyl-[acyl-carrier-protein]:malonyl-[acyl-carrier-protein] C-acyltransferase (decarboxylating) (EC 2.3.1.85, 2.3.1.86), encoded by AP009256_1_1464 or AP009256_1_747 or AP009256_1_801 or AP009256_1_806.
- NADP + (R)-3-Hydroxybutanoyl-[acyl-carrier protein] ⇌ H+ + NADPH + Acetoacetyl-ACP in the cytosol. (3R)-3-Hydroxybutanoyl-[acyl-carrier protein]:NADP+ oxidoreductase (EC 2.3.1.85, 2.3.1.86), encoded by AP009256_1_1464 or AP009256_1_265 or AP009256_1_747 or AP009256_1_801 or AP009256_1_806.
- Malonyl-CoA + ACP → CoA + Malonyl-acyl-carrierprotein- in the cytosol. Malonyl-CoA:[acyl-carrier-protein] S-malonyltransferase (EC 2.3.1.85, 2.3.1.86), encoded by AP009256_1_1464 or AP009256_1_747 or AP009256_1_801 or AP009256_1_806.
- H+ + Octanoyl-ACP + Malonyl-acyl-carrierprotein- → CO2 + 3-oxodecanoyl-acp + ACP in the cytosol. Octanoyl-[acyl-carrier protein]:malonyl-[acyl-carrier-protein] C-acyltransferase (decarboxylating) (EC 2.3.1.85, 2.3.1.86), encoded by AP009256_1_1464 or AP009256_1_747 or AP009256_1_801 or AP009256_1_806.
- H+ + NADPH + 3-oxodecanoyl-acp → NADP + (R)-3-Hydroxydecanoyl-[acyl-carrier protein] in the cytosol. (3R)-3-Hydroxydecanoyl-[acyl-carrier-protein]:NADP+ oxidoreductase (EC 2.3.1.85, 2.3.1.86), encoded by AP009256_1_1464 or AP009256_1_265 or AP009256_1_747 or AP009256_1_801 or AP009256_1_806.
- (R)-3-Hydroxydecanoyl-[acyl-carrier protein] ⇌ H2O + (2E)-Decenoyl-[acp] in the cytosol. (3R)-3-Hydroxybutanoyl-[acyl-carrier-protein] hydro-lyase (EC 2.3.1.85, 2.3.1.86), encoded by AP009256_1_1464 or AP009256_1_265 or AP009256_1_747 or AP009256_1_801 or AP009256_1_806.
- H+ + NADH + (2E)-Decenoyl-[acp] → NAD + Decanoyl-ACP in the cytosol. Decanoyl-[acyl-carrier protein]:malonyl-CoA C-acyltransferase(decarboxylating, oxoacyl- and enoyl-reducing) (EC 2.3.1.85, 2.3.1.86), encoded by AP009256_1_1464 or AP009256_1_265 or AP009256_1_747 or AP009256_1_801 or AP009256_1_806.
- H+ + Decanoyl-ACP + Malonyl-acyl-carrierprotein- → CO2 + 3-oxododecanoyl-acp + ACP in the cytosol. Decanoyl-[acyl-carrier protein]:malonyl-[acyl-carrier-protein] C-acyltransferase (decarboxylating) (EC 2.3.1.85, 2.3.1.86), encoded by AP009256_1_1464 or AP009256_1_747 or AP009256_1_801 or AP009256_1_806.
- NADP + D-3-Hydroxydodecanoyl-[acp] ⇌ H+ + NADPH + 3-oxododecanoyl-acp in the cytosol. (3R)-3-Hydroxydodecanoyl-[acyl-carrier-protein]:NADP+ oxidoreductase (EC 2.3.1.85, 2.3.1.86), encoded by AP009256_1_1464 or AP009256_1_265 or AP009256_1_747 or AP009256_1_801 or AP009256_1_806.
- H+ + Myristoyl-ACP + Malonyl-acyl-carrierprotein- → CO2 + 3-oxohexadecanoyl-acp + ACP in the cytosol. Tetradecanoyl-[acyl-carrier protein]:malonyl-[acyl-carrier-protein] C-acyltransferase (decarboxylating) (EC 2.3.1.85, 2.3.1.86), encoded by AP009256_1_1464 or AP009256_1_747 or AP009256_1_801 or AP009256_1_806.
- NADP + R-3-hydroxypalmitoyl-acyl-carrierprotein- ⇌ H+ + NADPH + 3-oxohexadecanoyl-acp in the cytosol. (3R)-3-Hydroxypalmitoyl-[acyl-carrier-protein]:NADP+ oxidoreductase (EC 2.3.1.85, 2.3.1.86), encoded by AP009256_1_1464 or AP009256_1_265 or AP009256_1_747 or AP009256_1_801 or AP009256_1_806.
- H+ + Dodecanoyl-ACP + Malonyl-acyl-carrierprotein- → CO2 + 3-oxotetradecanoyl-acp + ACP in the cytosol. dodecanoyl-[acyl-carrier-protein]:malonyl-[acyl-carrier-protein] C-acyltransferase (decarboxylating) (EC 2.3.1.85, 2.3.1.86), encoded by AP009256_1_1464 or AP009256_1_747 or AP009256_1_801 or AP009256_1_806.
- NADP + HMA ⇌ H+ + NADPH + 3-oxotetradecanoyl-acp in the cytosol. (3R)-3-Hydroxytetradecanoyl-[acyl-carrier-protein]:NADP+ oxidoreductase (EC 2.3.1.85, 2.3.1.86), encoded by AP009256_1_1464 or AP009256_1_265 or AP009256_1_747 or AP009256_1_801 or AP009256_1_806.
- H+ + Hexanoyl-ACP + Malonyl-acyl-carrierprotein- → CO2 + 3-oxooctanoyl-acp + ACP in the cytosol. hexanoyl-[acyl-carrier protein]:malonyl-[acyl-carrier-protein] C-acyltransferase (decarboxylating) (EC 2.3.1.85, 2.3.1.86), encoded by AP009256_1_1464 or AP009256_1_747 or AP009256_1_801 or AP009256_1_806.
- NADP + (R)-3-Hydroxyoctanoyl-[acyl-carrier protein] ⇌ H+ + NADPH + 3-oxooctanoyl-acp in the cytosol. (3R)-3-Hydroxyoctanoyl-[acyl-carrier-protein]:NADP+ oxidoreductase (EC 2.3.1.85, 2.3.1.86), encoded by AP009256_1_1464 or AP009256_1_265 or AP009256_1_747 or AP009256_1_801 or AP009256_1_806.
- H+ + NADH + (2E)-Dodecenoyl-[acp] → NAD + Dodecanoyl-ACP in the cytosol. Dodecanoyl-[acyl-carrier protein]:malonyl-CoA C-acyltransferase(decarboxylating, oxoacyl- and enoyl-reducing) (EC 2.3.1.85, 2.3.1.86), encoded by AP009256_1_1464 or AP009256_1_265 or AP009256_1_747 or AP009256_1_801 or AP009256_1_806.
- D-3-Hydroxyhexanoyl-[acp] ⇌ H2O + (2E)-Hexenoyl-[acp] in the cytosol. (3R)-3-Hydroxybutanoyl-[acyl-carrier-protein] hydro-lyase (EC 2.3.1.85, 2.3.1.86), encoded by AP009256_1_1464 or AP009256_1_265 or AP009256_1_747 or AP009256_1_801 or AP009256_1_806.
- H+ + NADH + (2E)-Hexenoyl-[acp] → NAD + Hexanoyl-ACP in the cytosol. Hexanoyl-[acyl-carrier protein]:malonyl-CoA C-acyltransferase(decarboxylating, oxoacyl- and enoyl-reducing) (EC 2.3.1.85, 2.3.1.86), encoded by AP009256_1_1464 or AP009256_1_265 or AP009256_1_747 or AP009256_1_801 or AP009256_1_806.
- R-3-hydroxypalmitoyl-acyl-carrierprotein- ⇌ H2O + (2E)-Hexadecenoyl-[acp] in the cytosol. (3R)-3-Hydroxypalmitoyl-[acyl-carrier-protein] hydro-lyase (EC 2.3.1.85, 2.3.1.86), encoded by AP009256_1_1464 or AP009256_1_265 or AP009256_1_747 or AP009256_1_801 or AP009256_1_806.
- H+ + NADH + (2E)-Hexadecenoyl-[acp] → NAD + hexadecanoyl-acp in the cytosol. Hexadecanoyl-[acyl-carrier protein]:malonyl-CoA C-acyltransferase(decarboxylating, oxoacyl- and enoyl-reducing) (EC 2.3.1.85, 2.3.1.86), encoded by AP009256_1_1464 or AP009256_1_265 or AP009256_1_747 or AP009256_1_801 or AP009256_1_806.
- (R)-3-Hydroxyoctanoyl-[acyl-carrier protein] → H2O + (2E)-Octenoyl-[acp] in the cytosol. (3R)-3-Hydroxybutanoyl-[acyl-carrier-protein] hydro-lyase (EC 2.3.1.85, 2.3.1.86), encoded by AP009256_1_1464 or AP009256_1_265 or AP009256_1_747 or AP009256_1_801 or AP009256_1_806.
- H+ + NADH + (2E)-Octenoyl-[acp] → NAD + Octanoyl-ACP in the cytosol. Octanoyl-[acyl-carrier protein]:malonyl-CoA C-acyltransferase(decarboxylating, oxoacyl- and enoyl-reducing) (EC 2.3.1.85, 2.3.1.86), encoded by AP009256_1_1464 or AP009256_1_265 or AP009256_1_747 or AP009256_1_801 or AP009256_1_806.
- HMA ⇌ H2O + (2E)-Tetradecenoyl-[acp] in the cytosol. (3R)-3-Hydroxypalmitoyl-[acyl-carrier-protein] hydro-lyase (EC 2.3.1.85, 2.3.1.86), encoded by AP009256_1_1464 or AP009256_1_265 or AP009256_1_747 or AP009256_1_801 or AP009256_1_806.
- H+ + NADH + (2E)-Tetradecenoyl-[acp] → NAD + Myristoyl-ACP in the cytosol. Tetradecanoyl-[acyl-carrier protein]:malonyl-CoA C-acyltransferase(decarboxylating, oxoacyl- and enoyl-reducing) (EC 2.3.1.85, 2.3.1.86), encoded by AP009256_1_1464 or AP009256_1_265 or AP009256_1_747 or AP009256_1_801 or AP009256_1_806.
- 4 H+ + ATP + H2CO3 + Butyryl-CoA → Phosphate + ADP + Ethylmalonyl-CoA in the cytosol. butanoyl-CoA:carbon-dioxide ligase (ADP-forming) (EC 6.4.1.3), encoded by AP009256_1_263 and AP009256_1_264.